# Fructose and mannose metabolism - Lacticaseibacillus rhamnosus Lc 705
KEGG pathway lrl00051
Organism: Lacticaseibacillus rhamnosus Lc 705 (Prokaryotes > Bacteria > Bacilli > Lacticaseibacillus)
Derived from the reference map by orthology, which does not show that the pathway is active here.
Class: Metabolism > Carbohydrate metabolism

[Reactions]
D-Fructose 6-phosphate <=> D-Mannose 6-phosphate. D-Mannose 6-phosphate <=> D-Fructose 6-phosphate (R00772, EC 5.3.1.8). Catalysed by mannose-6-phosphate isomerase: manA (LC705_00324).
D-Fructose 6-phosphate => D-Fructose 1,6-bisphosphate. ATP + D-Fructose 6-phosphate <=> ADP + D-Fructose 1,6-bisphosphate (R00756, EC 2.7.1.11). Catalysed by 6-phosphofructokinase 1: pfkA (LC705_01389).
D-Fructose 1,6-bisphosphate => D-Fructose 6-phosphate. D-Fructose 1,6-bisphosphate + H2O <=> D-Fructose 6-phosphate + Orthophosphate (R00762, EC 3.1.3.11). Catalysed by fructose-1,6-bisphosphatase III: fbp (LC705_02031).
D-Fructose 1,6-bisphosphate <=> D-Glyceraldehyde 3-phosphate. D-Fructose 1,6-bisphosphate <=> Glycerone phosphate + D-Glyceraldehyde 3-phosphate (R01068, EC 4.1.2.13). Catalysed by fructose-bisphosphate aldolase, class II: fbaA (LC705_00182), fbaA (LC705_00390), gatY (LC705_00403), sorG (LC705_00412), gatY (LC705_00449), fba (LC705_00517).
D-Glyceraldehyde 3-phosphate <=> Glycerone phosphate (R01015, EC 5.3.1.1). Catalysed by triosephosphate isomerase (TIM): tpiA (LC705_00988).
D-Fructose 1-phosphate <=> Glycerone phosphate + D-Glyceraldehyde (R02568, EC 4.1.2.13). Catalysed by fructose-bisphosphate aldolase, class II: fbaA, gatY, sorG, fba.
D-Fructose 1-phosphate => D-Fructose 1,6-bisphosphate. ATP + D-Fructose 1-phosphate <=> ADP + D-Fructose 1,6-bisphosphate (R13203, EC 2.7.1.56). Catalysed by 1-phosphofructokinase: fruB (LC705_01373).
D-Fructose => D-Fructose 1-phosphate. Protein N(pi)-phospho-L-histidine + D-Fructose <=> Protein histidine + D-Fructose 1-phosphate (R03232, EC 2.7.1.202). Catalysed by fructose PTS system EIIA component: frvA (LC705_00078), frwA1 (LC705_00450), frvA (LC705_p00025); fructose PTS system EIIB component: frwB1 (LC705_00451), frvB (LC705_p00026); fructose PTS system EIIBC or EIIC component: frvB (LC705_00077), fruA (LC705_00323), fruA (LC705_00404), frwC1 (LC705_00452), fruA (LC705_01372), frvC (LC705_p00027).
D-Mannose => D-Mannose 6-phosphate. Protein N(pi)-phospho-L-histidine + D-Mannose <=> Protein histidine + D-Mannose 6-phosphate (R02630, EC 2.7.1.191). Catalysed by mannose PTS system EIIA component: manA (LC705_00332); mannose PTS system EIIAB component: manB (LC705_02698), pts (LC705_02765), manA (LC705_02826); mannose PTS system EIIC component: manC (LC705_00330), pts (LC705_00485), manC (LC705_02700), levF (LC705_02767), manC (LC705_02824); mannose PTS system EIID component: manD (LC705_00331), levG (LC705_00486), manA (LC705_02699), levG (LC705_02766), manD (LC705_02823).
L-Rhamnose <=> L-Rhamnulose (R02437, EC 5.3.1.14). Catalysed by L-rhamnose isomerase: rhaA (LC705_02671).
L-Rhamnulose => L-Rhamnulose 1-phosphate. ATP + L-Rhamnulose <=> ADP + L-Rhamnulose 1-phosphate (R03014, EC 2.7.1.5). Catalysed by rhamnulokinase: rhaB (LC705_02673).
L-Rhamnulose 1-phosphate => (S)-Lactaldehyde + Glycerone phosphate. L-Rhamnulose 1-phosphate <=> Glycerone phosphate + (S)-Lactaldehyde (R02263, EC 4.1.2.19). Catalysed by rhamnulose-1-phosphate aldolase: rhaD (LC705_01976), rhaD (LC705_02670).
D-Sorbitol => Sorbitol 6-phosphate. Protein N(pi)-phospho-L-histidine + D-Sorbitol <=> Protein histidine + Sorbitol 6-phosphate (R05820, EC 2.7.1.198). Catalysed by glucitol/sorbitol PTS system EIIA component: pts (LC705_00922), srlB (LC705_02720); glucitol/sorbitol PTS system EIIB component: srlE (LC705_02721); glucitol/sorbitol PTS system EIIC component: srlA (LC705_02722).
Sorbitol 6-phosphate <=> Sorbose 1-phosphate. Sorbitol 6-phosphate + NADP+ <=> Sorbose 1-phosphate + NADPH + H+ (R03234, EC 1.1.1.-). Catalysed by L-sorbose 1-phosphate reductase: sorE (LC705_00405).
Sorbitol 6-phosphate <=> D-Fructose 6-phosphate. Sorbitol 6-phosphate + NAD+ <=> D-Fructose 6-phosphate + NADH + H+ (R07133, EC 1.1.1.140). Catalysed by sorbitol-6-phosphate 2-dehydrogenase: sorF (LC705_00407), sorD (LC705_02725).
L-Fuculose 1-phosphate => (S)-Lactaldehyde + Glycerone phosphate. L-Fuculose 1-phosphate <=> Glycerone phosphate + (S)-Lactaldehyde (R02262, EC 4.1.2.17). Catalysed by L-fuculose-phosphate aldolase: LC705_00425, LC705_02663.
L-Sorbose => Sorbose 1-phosphate. Protein N(pi)-phospho-L-histidine + L-Sorbose <=> Protein histidine + Sorbose 1-phosphate (R04076, EC 2.7.1.206). Catalysed by sorbose PTS system EIIA component: sorA (LC705_00408); sorbose PTS system EIIB component: sorB (LC705_00409); sorbose PTS system EIIC component: sorC (LC705_00410); sorbose PTS system EIID component: sorD (LC705_00411).
D-Mannitol 1-phosphate <=> D-Fructose 6-phosphate. D-Mannitol 1-phosphate + NAD+ <=> D-Fructose 6-phosphate + NADH + H+ (R00758, EC 1.1.1.17). Catalysed by mannitol-1-phosphate 5-dehydrogenase: mtlD (LC705_02873).
Mannitol => D-Mannitol 1-phosphate. Protein N(pi)-phospho-L-histidine + Mannitol <=> Protein histidine + D-Mannitol 1-phosphate (R02704, EC 2.7.1.197). Catalysed by mannitol PTS system EIIA component: pts (LC705_02736), mtlF (LC705_02874); mannitol PTS system EIICBA or EIICB component: mtlA (LC705_02876).
